(5Z)-dodecenoate biosynthesis II in an organism or community that the file does not name
Subsystem of BT (cumbof/muODE), a genome-scale metabolic model of an organism or community that the file does not name. It holds 80 reactions and 9 genes.

1. Dodecanoyl-[acyl-carrier protein]:malonyl-CoA C-acyltransferase(decarboxylating, oxoacyl- and enoyl-reducing) (rxn05324_c0), EC 2.3.1.85, 2.3.1.86
   H+ + NADH + (2E)-Dodecenoyl-[acp] => NAD + Dodecanoyl-ACP  (cytosol)
   Genes: CP092641_1_1436 or CP092641_1_1648 or CP092641_1_4290 or CP092641_1_642
   KEGG R04724; MetaNetX MNXR109080

2. dodecanoyl-[acyl-carrier-protein]:malonyl-[acyl-carrier-protein] C-acyltransferase (decarboxylating) (rxn05345_c0), EC 2.3.1.85, 2.3.1.86
   H+ + Dodecanoyl-ACP + Malonyl-acyl-carrierprotein- => CO2 + 3-oxotetradecanoyl-acp + ACP  (cytosol)
   Genes: CP092641_1_1241 or CP092641_1_1436 or CP092641_1_1648 or CP092641_1_1730 or CP092641_1_2833 or CP092641_1_642
   KEGG R04726; MetaNetX MNXR109082

3. (3R)-3-Hydroxytetradecanoyl-[acyl-carrier-protein]:NADP+ oxidoreductase (rxn05342_c0), EC 2.3.1.85, 2.3.1.86
   NADP + HMA <=> H+ + NADPH + 3-oxotetradecanoyl-acp  (cytosol)
   Genes: CP092641_1_1436 or CP092641_1_1648 or CP092641_1_642
   KEGG R04566; MetaNetX MNXR94944

4. (3R)-3-Hydroxybutanoyl-[acyl-carrier-protein] hydro-lyase (rxn05329_c0), EC 4.2.1.59
   (R)-3-Hydroxybutanoyl-[acyl-carrier protein] => H2O + But-2-enoyl-[acyl-carrier protein]  (cytosol)
   Genes: CP092641_1_2108
   KEGG R04428; MetaNetX MNXR94886

5. Butyryl-[acyl-carrier protein]:malonyl-CoA C-acyltransferase(decarboxylating, oxoacyl- and enoyl-reducing) (rxn05322_c0), EC 2.3.1.85, 2.3.1.86
   H+ + NADH + But-2-enoyl-[acyl-carrier protein] => NAD + Butyryl-ACP  (cytosol)
   Genes: CP092641_1_1436 or CP092641_1_1648 or CP092641_1_4290 or CP092641_1_642
   KEGG R04429; MetaNetX MNXR108883

6. butyryl-[acyl-carrier protein]:malonyl-[acyl-carrier-protein] C-acyltransferase (decarboxylating) (rxn05346_c0), EC 2.3.1.85, 2.3.1.86
   H+ + Butyryl-ACP + Malonyl-acyl-carrierprotein- => CO2 + 3-Oxohexanoyl-[acp] + ACP  (cytosol)
   Genes: CP092641_1_1241 or CP092641_1_1436 or CP092641_1_1648 or CP092641_1_1730 or CP092641_1_2833 or CP092641_1_642
   KEGG R04952; MetaNetX MNXR109245

7. (3R)-3-Hydroxyhexanoyl-[acyl-carrier-protein]:NADP+ oxidoreductase (rxn05337_c0), EC 2.3.1.85, 2.3.1.86
   NADP + D-3-Hydroxyhexanoyl-[acp] <=> H+ + NADPH + 3-Oxohexanoyl-[acp]  (cytosol)
   Genes: CP092641_1_1436 or CP092641_1_1648 or CP092641_1_642
   KEGG R04953; MetaNetX MNXR94952

8. 3-hydroxyacyl-[acyl-carrier-protein] dehydratase (n-C4:0) (rxn07981_c0), EC 4.2.1.59
   (R)-3-Hydroxyacyl-[acyl-carrier protein] <=> H2O + But-2-enoyl-[acyl-carrier protein]  (cytosol)
   Genes: CP092641_1_2108

9. (3R)-3-Hydroxybutanoyl-[acyl-carrier-protein] hydro-lyase (rxn05330_c0), EC 2.3.1.85, 2.3.1.86
   D-3-Hydroxyhexanoyl-[acp] <=> H2O + (2E)-Hexenoyl-[acp]  (cytosol)
   Genes: CP092641_1_1436 or CP092641_1_1648 or CP092641_1_2108 or CP092641_1_642
   KEGG R04954; MetaNetX MNXR94887

10. Hexanoyl-[acyl-carrier protein]:malonyl-CoA C-acyltransferase(decarboxylating, oxoacyl- and enoyl-reducing) (rxn05326_c0), EC 2.3.1.85, 2.3.1.86
   H+ + NADH + (2E)-Hexenoyl-[acp] => NAD + Hexanoyl-ACP  (cytosol)
   Genes: CP092641_1_1436 or CP092641_1_1648 or CP092641_1_4290 or CP092641_1_642
   KEGG R04955; MetaNetX MNXR109246

11. hexanoyl-[acyl-carrier protein]:malonyl-[acyl-carrier-protein] C-acyltransferase (decarboxylating) (rxn05350_c0), EC 2.3.1.85, 2.3.1.86
   H+ + Hexanoyl-ACP + Malonyl-acyl-carrierprotein- => CO2 + 3-oxooctanoyl-acp + ACP  (cytosol)
   Genes: CP092641_1_1241 or CP092641_1_1436 or CP092641_1_1648 or CP092641_1_1730 or CP092641_1_2833 or CP092641_1_642
   KEGG R04957; MetaNetX MNXR109248

12. (3R)-3-Hydroxyoctanoyl-[acyl-carrier-protein]:NADP+ oxidoreductase (rxn05341_c0), EC 2.3.1.85, 2.3.1.86
   NADP + (R)-3-Hydroxyoctanoyl-[acyl-carrier protein] <=> H+ + NADPH + 3-oxooctanoyl-acp  (cytosol)
   Genes: CP092641_1_1436 or CP092641_1_1648 or CP092641_1_642
   KEGG R04536; MetaNetX MNXR94953

13. (3R)-3-Hydroxypalmitoyl-[acyl-carrier-protein] hydro-lyase (rxn05332_c0), EC 2.3.1.85, 2.3.1.86
   R-3-hydroxypalmitoyl-acyl-carrierprotein- <=> H2O + (2E)-Hexadecenoyl-[acp]  (cytosol)
   Genes: CP092641_1_1436 or CP092641_1_1648 or CP092641_1_2108 or CP092641_1_642
   KEGG R04544; MetaNetX MNXR94881

14. Hexadecanoyl-[acyl-carrier protein]:malonyl-CoA C-acyltransferase(decarboxylating, oxoacyl- and enoyl-reducing) (rxn05328_c0), EC 2.3.1.85, 2.3.1.86
   H+ + NADH + (2E)-Hexadecenoyl-[acp] => NAD + hexadecanoyl-acp  (cytosol)
   Genes: CP092641_1_1436 or CP092641_1_1648 or CP092641_1_4290 or CP092641_1_642
   KEGG R04969; MetaNetX MNXR109258

15. trans hexadecenoyl-[acp] reductase (rxn08392_c0), EC 1.3.1.9
   H+ + NADH + (2E)-Hexadecenoyl-[acp] => NAD + Palmitoyl-ACP  (cytosol)
   Genes: CP092641_1_4290

16. 3-oxoacyl-[acyl-carrier-protein] synthase (n-C18:0) (rxn08001_c0), EC 2.3.1.179, 2.3.1.41
   H+ + Malonyl-acyl-carrierprotein- + Palmitoyl-ACP => CO2 + ACP + 3-Oxooctadecanoyl-[acyl-carrier protein]  (cytosol)
   Genes: CP092641_1_1241

17. 3-oxoacyl-[acyl-carrier-protein] reductase (n-C18:0) (rxn07992_c0), EC 1.1.1.100
   H+ + NADPH + 3-Oxooctadecanoyl-[acyl-carrier protein] <=> NADP + R-3-Hydroxyoctadecanoyl-acyl-carrierprotein-  (cytosol)

18. 3-hydroxyacyl-[acyl-carrier-protein] dehydratase (n-C18:0) (rxn07979_c0), EC 4.2.1.59
   R-3-Hydroxyoctadecanoyl-acyl-carrierprotein- => H2O + trans-octadec-2-enoyl-[acyl-carrier protein]  (cytosol)
   Genes: CP092641_1_2108
   KEGG R07764; MetaNetX MNXR94883

19. (3R)-3-Hydroxybutanoyl-[acyl-carrier-protein] hydro-lyase (rxn05334_c0), EC 2.3.1.85, 2.3.1.86
   (R)-3-Hydroxyoctanoyl-[acyl-carrier protein] => H2O + (2E)-Octenoyl-[acp]  (cytosol)
   Genes: CP092641_1_1436 or CP092641_1_1648 or CP092641_1_2108 or CP092641_1_642
   KEGG R04537; MetaNetX MNXR94888

20. Octanoyl-[acyl-carrier protein]:malonyl-CoA C-acyltransferase(decarboxylating, oxoacyl- and enoyl-reducing) (rxn05325_c0), EC 2.3.1.85, 2.3.1.86
   H+ + NADH + (2E)-Octenoyl-[acp] => NAD + Octanoyl-ACP  (cytosol)
   Genes: CP092641_1_1436 or CP092641_1_1648 or CP092641_1_4290 or CP092641_1_642
   KEGG R04958; MetaNetX MNXR109249

21. Octanoyl-[acyl-carrier protein]:malonyl-[acyl-carrier-protein] C-acyltransferase (decarboxylating) (rxn05343_c0), EC 2.3.1.85, 2.3.1.86
   H+ + Octanoyl-ACP + Malonyl-acyl-carrierprotein- => CO2 + 3-oxodecanoyl-acp + ACP  (cytosol)
   Genes: CP092641_1_1241 or CP092641_1_1436 or CP092641_1_1648 or CP092641_1_1730 or CP092641_1_2833 or CP092641_1_642
   KEGG R04960; MetaNetX MNXR109251

22. (3R)-3-Hydroxydecanoyl-[acyl-carrier-protein]:NADP+ oxidoreductase (rxn05338_c0), EC 2.3.1.85, 2.3.1.86
   H+ + NADPH + 3-oxodecanoyl-acp => NADP + (R)-3-Hydroxydecanoyl-[acyl-carrier protein]  (cytosol)
   Genes: CP092641_1_1436 or CP092641_1_1648 or CP092641_1_642
   KEGG R04534; MetaNetX MNXR94941

23. (3R)-3-Hydroxybutanoyl-[acyl-carrier-protein] hydro-lyase (rxn05333_c0), EC 2.3.1.85, 2.3.1.86
   (R)-3-Hydroxydecanoyl-[acyl-carrier protein] <=> H2O + (2E)-Decenoyl-[acp]  (cytosol)
   Genes: CP092641_1_1436 or CP092641_1_1648 or CP092641_1_2108 or CP092641_1_642
   KEGG R04535; MetaNetX MNXR94876

24. Decanoyl-[acyl-carrier protein]:malonyl-CoA C-acyltransferase(decarboxylating, oxoacyl- and enoyl-reducing) (rxn05327_c0), EC 2.3.1.85, 2.3.1.86
   H+ + NADH + (2E)-Decenoyl-[acp] => NAD + Decanoyl-ACP  (cytosol)
   Genes: CP092641_1_1436 or CP092641_1_1648 or CP092641_1_4290 or CP092641_1_642
   KEGG R04961; MetaNetX MNXR109252

25. Decanoyl-[acyl-carrier protein]:malonyl-[acyl-carrier-protein] C-acyltransferase (decarboxylating) (rxn05348_c0), EC 2.3.1.85, 2.3.1.86
   H+ + Decanoyl-ACP + Malonyl-acyl-carrierprotein- => CO2 + 3-oxododecanoyl-acp + ACP  (cytosol)
   Genes: CP092641_1_1241 or CP092641_1_1436 or CP092641_1_1648 or CP092641_1_1730 or CP092641_1_2833 or CP092641_1_642
   KEGG R04963; MetaNetX MNXR109254

26. (3R)-3-Hydroxydodecanoyl-[acyl-carrier-protein]:NADP+ oxidoreductase (rxn05340_c0), EC 2.3.1.85, 2.3.1.86
   NADP + D-3-Hydroxydodecanoyl-[acp] <=> H+ + NADPH + 3-oxododecanoyl-acp  (cytosol)
   Genes: CP092641_1_1436 or CP092641_1_1648 or CP092641_1_642
   KEGG R04964; MetaNetX MNXR94942

27. (3R)-3-Hydroxypalmitoyl-[acyl-carrier-protein] hydro-lyase (rxn05335_c0), EC 2.3.1.85, 2.3.1.86
   HMA <=> H2O + (2E)-Tetradecenoyl-[acp]  (cytosol)
   Genes: CP092641_1_1436 or CP092641_1_1648 or CP092641_1_2108 or CP092641_1_642
   KEGG R04568; MetaNetX MNXR94879

28. Tetradecanoyl-[acyl-carrier protein]:malonyl-CoA C-acyltransferase(decarboxylating, oxoacyl- and enoyl-reducing) (rxn05323_c0), EC 2.3.1.85, 2.3.1.86
   H+ + NADH + (2E)-Tetradecenoyl-[acp] => NAD + Myristoyl-ACP  (cytosol)
   Genes: CP092641_1_1436 or CP092641_1_1648 or CP092641_1_4290 or CP092641_1_642
   KEGG R04966; MetaNetX MNXR109255

29. Tetradecanoyl-[acyl-carrier protein]:malonyl-[acyl-carrier-protein] C-acyltransferase (decarboxylating) (rxn05344_c0), EC 2.3.1.85, 2.3.1.86
   H+ + Myristoyl-ACP + Malonyl-acyl-carrierprotein- => CO2 + 3-oxohexadecanoyl-acp + ACP  (cytosol)
   Genes: CP092641_1_1241 or CP092641_1_1436 or CP092641_1_1648 or CP092641_1_1730 or CP092641_1_2833 or CP092641_1_642
   KEGG R04968; MetaNetX MNXR109257

30. (3R)-3-Hydroxypalmitoyl-[acyl-carrier-protein]:NADP+ oxidoreductase (rxn05336_c0), EC 2.3.1.85, 2.3.1.86
   NADP + R-3-hydroxypalmitoyl-acyl-carrierprotein- <=> H+ + NADPH + 3-oxohexadecanoyl-acp  (cytosol)
   Genes: CP092641_1_1436 or CP092641_1_1648 or CP092641_1_642
   KEGG R04543; MetaNetX MNXR94946

31. (3R)-3-Hydroxybutanoyl-[acyl-carrier protein]:NADP+ oxidoreductase (rxn05339_c0), EC 2.3.1.85, 2.3.1.86
   NADP + (R)-3-Hydroxybutanoyl-[acyl-carrier protein] <=> H+ + NADPH + Acetoacetyl-ACP  (cytosol)
   Genes: CP092641_1_1436 or CP092641_1_1648 or CP092641_1_642
   KEGG R04533; MetaNetX MNXR94951

32. Acyl-[acyl-carrier-protein]:malonyl-[acyl-carrier-protein] C-acyltransferase (decarboxylating) (rxn05347_c0), EC 2.3.1.85, 2.3.1.86
   H+ + Malonyl-acyl-carrierprotein- + Acetyl-ACP => CO2 + Acetoacetyl-ACP + ACP  (cytosol)
   Genes: CP092641_1_1241 or CP092641_1_1436 or CP092641_1_1648 or CP092641_1_1730 or CP092641_1_2833 or CP092641_1_642
   KEGG R04355; MetaNetX MNXR100912

33. 4-methyl-3-oxo-hexanoyl-ACP:NADP+ oxidoreductase (rxn05360_c0), EC 1.1.1.100
   H+ + NADPH + 4-methyl-3-oxo-hexanoyl-ACP <=> NADP + 4-methyl-3-hydroxy-hexanoyl-ACP  (cytosol)

34. 6-methyl-3-oxo-octanoyl-ACP:NADP+ oxidoreductase (rxn05364_c0), EC 1.1.1.100
   H+ + NADPH + 6-methyl-3-oxo-octanoyl-ACP <=> NADP + 6-methyl-3-hydroxy-octanoyl-ACP  (cytosol)

35. 8-methyl-3-oxo-decanoyl-ACP:NADP+ oxidoreductase (rxn05368_c0), EC 1.1.1.100
   H+ + NADPH + 8-methyl-3-oxo-decanoyl-ACP <=> NADP + 8-methyl-3-hydroxy-decanoyl-ACP  (cytosol)

36. 10-methyl-3-oxo-dodecanoyl-ACP:NADP+ oxidoreductase (rxn05372_c0), EC 1.1.1.100
   H+ + NADPH + 10-methyl-3-oxo-dodecanoyl-ACP <=> NADP + 10-methyl-3-hydroxy-dodecanoyl-ACP  (cytosol)

37. 12-methyl-3-oxo-tetra-decanoyl-ACP:NADP+ oxidoreductase (rxn05376_c0), EC 1.1.1.100
   H+ + NADPH + 12-methyl-3-oxo-tetra-decanoyl-ACP <=> NADP + 12-methyl-3-hydroxy-tetra-decanoyl-ACP  (cytosol)

38. 14-methyl-3-oxo-hexa-decanoyl-ACP:NADP+ oxidoreductase (rxn05380_c0), EC 1.1.1.100
   H+ + NADPH + 14-methyl-3-oxo-hexa-decanoyl-ACP <=> NADP + 14-methyl-3-hydroxy-hexa-decanoyl-ACP  (cytosol)

39. 5-methyl-3-oxo-hexanoyl-ACP:NADP+ oxidoreductase (rxn05385_c0), EC 1.1.1.100
   H+ + NADPH + 5-methyl-3-oxo-hexanoyl-ACP <=> NADP + 5-methyl-3-hydroxy-hexanoyl-ACP  (cytosol)

40. 7-methyl-3-oxo-octanoyl-ACP:NADP+ oxidoreductase (rxn05389_c0), EC 1.1.1.100
   H+ + NADPH + 7-methyl-3-oxo-octanoyl-ACP <=> NADP + 7-methyl-3-hydroxy-octanoyl-ACP  (cytosol)

41. 9-methyl-3-oxo-decanoyl-ACP:NADP+ oxidoreductase (rxn05393_c0), EC 1.1.1.100
   H+ + NADPH + 9-methyl-3-oxo-decanoyl-ACP <=> NADP + 9-methyl-3-hydroxy-decanoyl-ACP  (cytosol)

42. 11-methyl-3-oxo-dodecanoyl-ACP:NADP+ oxidoreductase (rxn05397_c0), EC 1.1.1.100
   H+ + NADPH + 11-methyl-3-oxo-dodecanoyl-ACP <=> NADP + 11-methyl-3-hydroxy-dodecanoyl-ACP  (cytosol)

43. 13-methyl-3-oxo-tetra-decanoyl-ACP:NADP+ oxidoreductase (rxn05401_c0), EC 1.1.1.100
   H+ + NADPH + 13-methyl-3-oxo-tetra-decanoyl-ACP <=> NADP + 13-methyl-3-hydroxy-tetra-decanoyl-ACP  (cytosol)

44. 15-methyl-3-oxo-hexa-decanoyl-ACP:NADP+ oxidoreductase (rxn05405_c0), EC 1.1.1.100
   H+ + NADPH + 15-methyl-3-oxo-hexa-decanoyl-ACP <=> NADP + 15-methyl-3-hydroxy-hexa-decanoyl-ACP  (cytosol)

45. 4-methyl-3-oxo-pentanoyl-ACP:NADP+ oxidoreductase (rxn05410_c0), EC 1.1.1.100
   H+ + NADPH + 4-methyl-3-oxo-pentanoyl-ACP <=> NADP + 4-methyl-3-hydroxy-pentanoyl-ACP  (cytosol)

46. 6-methyl-3-oxo-heptanoyl-ACP:NADP+ oxidoreductase (rxn05414_c0), EC 1.1.1.100
   H+ + NADPH + 6-methyl-3-oxo-heptanoyl-ACP <=> NADP + 6-methyl-3-hydroxy-heptanoyl-ACP  (cytosol)

47. 8-methyl-3-oxo-nonanoyl-ACP:NADP+ oxidoreductase (rxn05418_c0), EC 1.1.1.100
   H+ + NADPH + 8-methyl-3-oxo-nonanoyl-ACP <=> NADP + 8-methyl-3-hydroxy-nonanoyl-ACP  (cytosol)

48. 10-methyl-3-oxo-undecanoyl-ACP:NADP+ oxidoreductase (rxn05422_c0), EC 1.1.1.100
   H+ + NADPH + 10-methyl-3-oxo-undecanoyl-ACP <=> NADP + 10-methyl-3-hydroxy-undecanoyl-ACP  (cytosol)

49. 12-methyl-3-oxo-tridecanoyl-ACP:NADP+ oxidoreductase (rxn05426_c0), EC 1.1.1.100
   H+ + NADPH + 12-methyl-3-oxo-tridecanoyl-ACP <=> NADP + 12-methyl-3-hydroxy-tridecanoyl-ACP  (cytosol)

50. 14-methyl-3-oxo-pentadecanoyl-ACP:NADP+ oxidoreductase (rxn05430_c0), EC 1.1.1.100
   H+ + NADPH + 14-methyl-3-oxo-pentadecanoyl-ACP <=> NADP + 14-methyl-3-hydroxy-pentadecanoyl-ACP  (cytosol)

51. 3-Hydroxyoctodecanoyl-ACP:NADP+ oxidoreductase (rxn05461_c0), EC 1.1.1.100
   H+ + NADPH + 3-Oxooctodecanoyl-ACP <=> NADP + 3-Hydroxyoctodecanoyl-ACP  (cytosol)

52. acyl-[acyl-carrier-protein]:NAD+ oxidoreductase (rxn05994_c0), EC 1.3.1.9
   H+ + NADH + trans-2,3-Dehydroacyl-[acyl-carrier protein] => NAD + Acyl-[acyl-carrier protein]  (cytosol)
   Genes: CP092641_1_4290
   KEGG R01403; MetaNetX MNXR106970

53. (3R)-3-Hydroxypalmitoyl-[acyl-carrier protein] hydro-lyase (rxn06698_c0), EC 4.2.1.59
   R-3-hydroxypalmitoyl-acyl-carrierprotein- <=> H2O + 2-Hexadecenoyl-[acyl-carrier protein]  (cytosol)
   Genes: CP092641_1_2108

54. rxn07579 (rxn07579_c0), EC 1.3.1.9
   H+ + NADH + (2E)-Octadecenoyl-[acp] => NAD + Stearoyl-[acyl-carrier protein]  (cytosol)
   Genes: CP092641_1_4290
   KEGG R07765; MetaNetX MNXR111353

55. 3-oxoacyl-[acyl-carrier-protein] synthase (n-C12:1) (rxn07997_c0), EC 2.3.1.179, 2.3.1.41
   H+ + Malonyl-acyl-carrierprotein- + cis-dec-3-enoyl-[acyl-carrier protein] => CO2 + ACP + 3-oxo-cis-dodec-5-enoyl-[acyl-carrier protein]  (cytosol)
   Genes: CP092641_1_1241

56. 3-oxoacyl-[acyl-carrier-protein] reductase (n-C12:1) (rxn07987_c0), EC 1.1.1.100
   H+ + NADPH + 3-oxo-cis-dodec-5-enoyl-[acyl-carrier protein] <=> NADP + (R)-3-hydroxy-cis-dodec-5-enoyl-[acyl-carrier protein]  (cytosol)

57. 3-hydroxyacyl-[acyl-carrier-protein] dehydratase (n-C12:1) (rxn07976_c0), EC 4.2.1.59
   (R)-3-hydroxy-cis-dodec-5-enoyl-[acyl-carrier protein] => H2O + trans-3-cis-5-dodecenoyl-[acyl-carrier protein]  (cytosol)
   Genes: CP092641_1_2108

58. enoyl-[acyl-carrier-protein] reductase (NADH) (n-C12:1) (rxn08386_c0), EC 1.3.1.9
   H+ + NADH + trans-3-cis-5-dodecenoyl-[acyl-carrier protein] <=> NAD + cis-dodec-5-enoyl-[acyl-carrier protein]  (cytosol)
   Genes: CP092641_1_4290

59. 3-oxoacyl-[acyl-carrier-protein] synthase (n-C14:1) (rxn07998_c0), EC 2.3.1.179, 2.3.1.41
   H+ + Malonyl-acyl-carrierprotein- + cis-dodec-5-enoyl-[acyl-carrier protein] => CO2 + ACP + 3-oxo-cis-myristol-7-eoyl-[acyl-carrier protein]  (cytosol)
   Genes: CP092641_1_1241

60. 3-oxoacyl-[acyl-carrier-protein] reductase (n-C14:1) (rxn07989_c0), EC 1.1.1.100
   H+ + NADPH + 3-oxo-cis-myristol-7-eoyl-[acyl-carrier protein] <=> NADP + (R)-3-hydroxy-cis-myristol-7-eoyl-[acyl-carrier protein]  (cytosol)

61. 3-hydroxyacyl-[acyl-carrier-protein] dehydratase (n-C14:1) (rxn07977_c0), EC 4.2.1.59
   (R)-3-hydroxy-cis-myristol-7-eoyl-[acyl-carrier protein] => H2O + trans-3-cis-7-myristoleoyl-[acyl-carrier protein]  (cytosol)
   Genes: CP092641_1_2108

62. enoyl-[acyl-carrier-protein] reductase (NADH) (n-C14:1) (rxn08390_c0), EC 1.3.1.9
   H+ + NADH + trans-3-cis-7-myristoleoyl-[acyl-carrier protein] <=> NAD + Tetradecenoyl-ACP  (cytosol)
   Genes: CP092641_1_4290

63. 3-oxoacyl-[acyl-carrier-protein] synthase (n-C16:1) (rxn08000_c0), EC 2.3.1.179, 2.3.1.41
   H+ + Malonyl-acyl-carrierprotein- + Tetradecenoyl-ACP => CO2 + ACP + 3-oxo-cis-palm-9-eoyl-[acyl-carrier protein]  (cytosol)
   Genes: CP092641_1_1241

64. 3-oxoacyl-[acyl-carrier-protein] reductase (n-C16:1) (rxn07991_c0), EC 1.1.1.100
   H+ + NADPH + 3-oxo-cis-palm-9-eoyl-[acyl-carrier protein] <=> NADP + (R)-3-hydroxy-cis-palm-9-eoyl-[acyl-carrier protein]  (cytosol)

65. 3-hydroxyacyl-[acyl-carrier-protein] dehydratase (n-C16:1) (rxn07978_c0), EC 4.2.1.59
   (R)-3-hydroxy-cis-palm-9-eoyl-[acyl-carrier protein] => H2O + trans-3-cis-9-palmitoleoyl-[acyl-carrier protein]  (cytosol)
   Genes: CP092641_1_2108

66. enoyl-[acyl-carrier-protein] reductase (NADH) (n-C16:1) (rxn08394_c0), EC 1.3.1.9
   H+ + NADH + trans-3-cis-9-palmitoleoyl-[acyl-carrier protein] <=> NAD + Hexadecenoyl-ACP  (cytosol)
   Genes: CP092641_1_4290

67. 3-oxoacyl-[acyl-carrier-protein] synthase (n-C18:1) (rxn08002_c0), EC 2.3.1.179, 2.3.1.41
   H+ + Malonyl-acyl-carrierprotein- + Hexadecenoyl-ACP => CO2 + ACP + 3-oxo-cis-vacc-11-enoyl-[acyl-carrier protein]  (cytosol)
   Genes: CP092641_1_1241

68. 3-oxoacyl-[acyl-carrier-protein] reductase (n-C18:1) (rxn07993_c0), EC 1.1.1.100
   H+ + NADPH + 3-oxo-cis-vacc-11-enoyl-[acyl-carrier protein] <=> NADP + (R)-3-hydroxy-cis-vacc-11-enoyl-[acyl-carrier protein]  (cytosol)

69. 3-hydroxyacyl-[acyl-carrier-protein] dehydratase (n-C18:1) (rxn07980_c0), EC 4.2.1.59
   (R)-3-hydroxy-cis-vacc-11-enoyl-[acyl-carrier protein] => H2O + trans-3-cis-11-vacceoyl-[acyl-carrier protein]  (cytosol)
   Genes: CP092641_1_2108

70. enoyl-[acyl-carrier-protein] reductase (NADH) (n-C18:1) (rxn08398_c0), EC 1.3.1.9
   H+ + NADH + trans-3-cis-11-vacceoyl-[acyl-carrier protein] <=> NAD + Octadecenoyl-ACP  (cytosol)
   Genes: CP092641_1_4290

71. acyl-CoA oxidase (octadecanoyl-CoA), peroxisomal (rxn09475_c0), EC 1.3.3.6
   H+ + O2 + strcoa => H2O2 + (2E)-Octadecenoyl-CoA  (cytosol)
   Genes: CP092641_1_4629

72. acyl-CoA oxidase (hexadecanoyl-CoA), peroxisomal (rxn09476_c0), EC 1.3.3.6
   O2 + Palmitoyl-CoA => H2O2 + (2E)-Hexadecenoyl-CoA  (cytosol)
   Genes: CP092641_1_4629

73. acyl-CoA oxidase (rxn09477_c0), EC 1.3.3.6
   O2 + Myristoyl-CoA => H2O2 + (2E)-Tetradecenoyl-CoA  (cytosol)
   Genes: CP092641_1_4629

74. acyl-CoA oxidase (dodecanoyl-CoA), peroxisomal (rxn09478_c0), EC 1.3.3.6
   O2 + Lauroyl-CoA => H2O2 + (2E)-Dodecenoyl-CoA  (cytosol)
   Genes: CP092641_1_4629

75. acyl-CoA oxidase (decanoyl-CoA), peroxisomal (rxn09479_c0), EC 1.3.3.6
   O2 + Decanoyl-CoA => H2O2 + (2E)-Decenoyl-CoA  (cytosol)
   Genes: CP092641_1_4629

76. b-ketoacyl synthetase (Iso-C14:0) (rxn13667_c0), EC 2.3.1.179, 2.3.1.41
   12 H+ + 8 NADPH + 4 Malonyl-acyl-carrierprotein- + Iso-C6:0 ACP => 4 CO2 + 4 H2O + 8 NADP + 4 ACP + Iso-C14:0 ACP  (cytosol)
   Genes: CP092641_1_1241

77. b-ketoacyl synthetase (Iso-C15:0) (rxn13668_c0), EC 2.3.1.179, 2.3.1.41
   12 H+ + 8 NADPH + 4 Malonyl-acyl-carrierprotein- + Iso-C7:0 ACP => 4 CO2 + 4 H2O + 8 NADP + 4 ACP + iso-C15:0 ACP  (cytosol)
   Genes: CP092641_1_1241

78. b-ketoacyl synthetase (C15:0) (rxn13669_c0), EC 2.3.1.179, 2.3.1.41
   15 H+ + 10 NADPH + 5 Malonyl-acyl-carrierprotein- + Fatty Acid (n-C5:0 ACP) => 5 CO2 + 5 H2O + 10 NADP + 5 ACP + pentadecanoyl-ACP (n-C15:0ACP)  (cytosol)
   Genes: CP092641_1_1241

79. b-ketoacyl synthetase (Iso-C16:0) (rxn13671_c0), EC 2.3.1.179, 2.3.1.41
   15 H+ + 10 NADPH + 5 Malonyl-acyl-carrierprotein- + Iso-C6:0 ACP => 5 CO2 + 5 H2O + 10 NADP + 5 ACP + Iso-C16:0 ACP  (cytosol)
   Genes: CP092641_1_1241

80. b-ketoacyl synthetase (C17:0) (rxn13673_c0), EC 2.3.1.179, 2.3.1.41
   18 H+ + 12 NADPH + 6 Malonyl-acyl-carrierprotein- + Fatty Acid (n-C5:0 ACP) => 6 CO2 + 6 H2O + 12 NADP + 6 ACP + heptadecanoyl-ACP (n-C17:0ACP)  (cytosol)
   Genes: CP092641_1_1241